AGORA2 Blautia gnavus ERR1203926: Citric acid cycle
Organism: Blautia gnavus ERR1203926
10 reactions and 4 genes.

reaction | equation | compartment | EC | gene rule | PMID
OAASr: Oxaloacetate synthase, reversible | Citrate + CoA + H+ <=> Acetyl-CoA + H2O + Oxaloacetate | cytosol | 2.3.3.1, 2.3.3.3, 4.1.3.7 | ERR1203926.contigs.RAST.CDS.629 | -
MDH: Malate Dehydrogenase | L-malate + NAD+ <=> H+ + NADH + Oxaloacetate | cytosol | 1.1.1.299, 1.1.1.37 | - | -
PPCKr: phosphoenolpyruvate carboxykinase | ATP + Oxaloacetate <=> ADP + CO2 + Phosphoenolpyruvate | cytosol | 4.1.1.49 | ERR1203926.contigs.RAST.CDS.1249 | -
SUCD4: succinate dehyrdogenase | FADH2 + Ubiquinone-8 <=> FAD + Ubiquinol-8 | cytosol | 1.3.99.1 | - | -
FRD2: fumarate reductase | Fumarate + Menaquinol 8 => Menaquinone 8 + Succinate | cytosol | 1.3.99.1 | - | -
SUCD1: succinate dehydrogenase | FAD + Succinate <=> FADH2 + Fumarate | cytosol | 1.3.5.2 | - | -
FRD3: fumarate reductase | 2-Demethylmenaquinol 8 + Fumarate => 2-Demethylmenaquinone 8 + Succinate | cytosol | 1.3.99.1 | - | -
SUCDi: succinate dehydrogenase (irreversible) | Ubiquinone-8 + Succinate => Fumarate + Ubiquinol-8 | cytosol | 1.3.5.2 | - | -
FRD7: fumarate reductase | Fumarate + Ubiquinol-8 => Ubiquinone-8 + Succinate | cytosol | 1.3.99.1 | - | -
FUM: Fumarase | Fumarate + H2O <=> L-malate | cytosol | 4.2.1.2 | ERR1203926.contigs.RAST.CDS.2361 or ERR1203926.contigs.RAST.CDS.2360 | -